One subsystem of Path2Models BMID000000141323, a genome-scale metabolic model of Streptococcus pasteurianus (strain ATCC 43144 / JCM 5346 / CDC 1723-81): 19 reactions and 29 genes.
The model assigns no subsystems; reactions are grouped by the KEGG pathway of their KEGG reaction, so a group may be only a fragment of its pathway. Arrows are two-way because the pipeline did not curate directions.

- D-fructofuranose 1,6-bisphosphate(4-) <-> D-glyceraldehyde 3-phosphate + glycerone phosphate in the intracellular. D-fructose-1,6-bisphosphate D-glyceraldehyde-3-phosphate-lyase (glycerone-phosphate-forming) (EC 4.1.2.13), encoded by SGPB_0248 or MetaCyc_GJYA_292_MONOMER. KEGG R01068, R01070.
- H(+) + NADH(2-) + 3-phosphonato-D-glyceroyl phosphate(4-) <-> D-glyceraldehyde 3-phosphate + NAD(+) + phosphate in the intracellular. D-glyceraldehyde-3-phosphate:NAD+ oxidoreductase (phosphorylating) (EC 1.2.1.12, 1.2.1.13, 1.2.1.59), encoded by SGPB_1823 or MetaCyc_GJYA_1893_MONOMER. KEGG R01061.
- glycerone phosphate <-> D-glyceraldehyde 3-phosphate in the intracellular. D-glyceraldehyde-3-phosphate aldose-ketose-isomerase (EC 5.3.1.1), encoded by SGPB_1406 or MetaCyc_GJYA_1476_MONOMER. KEGG R01015.
- sedoheptulose 7-phosphate(2-) + D-glyceraldehyde 3-phosphate <-> D-xylulose 5-phosphate(2-) + D-ribose 5-phosphate in the intracellular. Sedoheptulose-7-phosphate:D-glyceraldehyde-3-phosphate glycolaldehyde transferase (EC 2.2.1.1), encoded by SGPB_0360 or SGPB_1904 or MetaCyc_GJYA_411_MONOMER or MetaCyc_GJYA_1976_MONOMER. KEGG R01641.
- D-ribulose 5-phosphate(2-) <-> D-ribose 5-phosphate in the intracellular. D-ribose-5-phosphate aldose-ketose-isomerase (EC 5.3.1.20, 5.3.1.6), encoded by SGPB_0801 or MetaCyc_GJYA_864_MONOMER. KEGG R01056.
- D-xylulose 5-phosphate(2-) <-> D-ribulose 5-phosphate(2-) in the intracellular. D-Ribulose-5-phosphate 3-epimerase (EC 5.1.3.1), encoded by SGPB_1831 or MetaCyc_GJYA_1901_MONOMER. KEGG R01529.
- D-xylulose 5-phosphate(2-) + D-erythrose 4-phosphate(2-) <-> D-glyceraldehyde 3-phosphate + beta-D-fructofuranose 6-phosphate(2-) in the intracellular. D-Fructose 6-phosphate:D-glyceraldehyde-3-phosphate glycolaldehyde transferase (EC 2.2.1.1), encoded by SGPB_0360 or SGPB_1904 or MetaCyc_GJYA_411_MONOMER or MetaCyc_GJYA_1976_MONOMER. KEGG R01067, R01830.
- H(+) + 3-phosphonato-D-glyceroyl phosphate(4-) + NADPH <-> NADP(+) + D-glyceraldehyde 3-phosphate + phosphate in the intracellular. D-glyceraldehyde-3-phosphate:NADP+ oxidoreductase (phosphorylating) (EC 1.2.1.13, 1.2.1.59), encoded by SGPB_1823. KEGG R01063.
- H2O + acetyl phosphate(2-) + D-glyceraldehyde 3-phosphate <-> D-xylulose 5-phosphate(2-) + phosphate in the intracellular. D-Xylulose 5-phosphate D-glyceraldehyde-3-phosphate-lyase (adding phosphate; acetyl-phosphate-forming) (EC 4.1.2.22, 4.1.2.9), no gene assigned. KEGG R01621.
- CO(2) + pyruvate + NADPH <-> NADP(+) + (S)-malate in the intracellular. (S)-Malate:NADP+ oxidoreductase(oxaloacetate-decarboxylating) (EC 1.1.1.38, 1.1.1.39, 1.1.1.40, 4.1.1.3), encoded by MetaCyc_GJYA_739_MONOMER. KEGG R00216.
- NAD(+) + (S)-malate <-> NADH(2-) + CO(2) + pyruvate in the intracellular. (S)-malate:NAD+ oxidoreductase (decarboxylating) (EC 1.1.1.38, 1.1.1.39, 1.1.1.40, 4.1.1.3), encoded by SGPB_0676 or SGPB_1856 or MetaCyc_GJYA_739_MONOMER or MetaCyc_GJYA_1928_MONOMER. KEGG R00214.
- CO(2) + ADP + phosphoenolpyruvate <-> ATP + oxaloacetate in the intracellular. ATP:oxaloacetate carboxy-lyase (transphosphorylating;phosphoenolpyruvate-forming) (EC 4.1.1.49), encoded by SGPB_0625 or SGPB_1409 or MetaCyc_GJYA_688_MONOMER. KEGG R00341.
- H(+) + oxaloacetate + phosphate <-> CO(2) + H2O + phosphoenolpyruvate in the intracellular. phosphate:oxaloacetate carboxy-lyase (adding phosphate;phosphoenolpyruvate-forming) (EC 4.1.1.31), encoded by SGPB_1409 or SGPB_0625. KEGG R00345.
- oxaloacetate + L-glutamate <-> 2-oxoglutarate + L-aspartate(1-) in the intracellular. L-Aspartate:2-oxoglutarate aminotransferase (EC 2.6.1.1), encoded by SGPB_1707 or MetaCyc_GJYA_1459_MONOMER. KEGG R00355.
- pyruvate + L-glutamate <-> 2-oxoglutarate + L-alanine zwitterion in the intracellular. L-Alanine:2-oxoglutarate aminotransferase (EC 2.6.1.2), encoded by SGPB_1707 or MetaCyc_GJYA_1777_MONOMER. KEGG R00258.
- H(+) + NADH(2-) + oxaloacetate <-> NAD(+) + (S)-malate in the intracellular. (S)-malate:NAD+ oxidoreductase (EC 1.1.1.299, 1.1.1.37, 1.1.1.38), encoded by MetaCyc_GJYA_1055_MONOMER. KEGG R00342.
- H2O + D-fructofuranose 1,6-bisphosphate(4-) <-> beta-D-fructofuranose 6-phosphate(2-) + phosphate in the intracellular. D-Fructose-1,6-bisphosphate 1-phosphohydrolase (EC 3.1.3.11), encoded by SGPB_0854 or MetaCyc_GJYA_242_MONOMER. KEGG R00762, R04780.
- D-erythrose 4-phosphate(2-) + glycerone phosphate <-> sedoheptulose 1,7-bisphosphate(4-) in the intracellular. Sedoheptulose 1,7-bisphosphate D-glyceraldehyde-3-phosphate-lyase (EC 4.1.2.-, 4.1.2.13), encoded by SGPB_0248. KEGG R01829.
- 3-phosphonato-D-glyceroyl phosphate(4-) + ADP <-> 3-phospho-D-glycerate + ATP in the intracellular. ATP:3-phospho-D-glycerate 1-phosphotransferase (EC 2.7.2.3), encoded by SGPB_1822 or MetaCyc_GJYA_1892_MONOMER. KEGG R01512.

Subsystem: Carbon fixation in photosynthetic organisms